Butanoate metabolism in Bacillus cereus BAG2X1 1
Subsystem of AGORA2 Bacillus cereus BAG2X1 1, a genome-scale metabolic model of Bacillus cereus BAG2X1 1, version 2.01. It holds 13 reactions and 20 genes.

1. Acetyl-CoA:acetoacetyl-CoA transferase, reversible, EC 2.8.3.8
   Acetoacetyl-CoA + Acetate <-> Acetoacetate + Acetyl-CoA  (cytosol)
   Genes: ICU_RS13760 and ICU_RS13755
   MetaNetX MNXR340

2. (R)-3-Hydroxybutanoate:NAD+ oxidoreductase, EC 1.1.1.30
   (R)-3-hydroxybutyrate + NAD+ <-> Acetoacetate + H+ + NADH  (cytosol)
   Genes: ICU_RS06875 or WP_000258432.1
   MetaNetX MNXR943

3. acetoin dehydrogenase complex, EC 2.3.1.190
   (R)-Acetoin + CoA + NAD+ <-> Acetaldehyde + Acetyl-CoA + H+ + NADH  (cytosol)
   MetaNetX MNXR9077

4. Acetyl-CoA:butyrate-CoA transferase, reversible, EC 2.8.3.8
   Acetate + Butanoyl-CoA <-> Acetyl-CoA + Butyrate  (cytosol)
   Genes: ICU_RS13760 and ICU_RS13755
   MetaNetX MNXR980

5. Butyrate kinase, reversible, EC 2.7.2.7
   ATP + Butyrate <-> ADP + Butanoyl phosphate  (cytosol)
   Genes: ICU_RS06215 or WP_000115777.1
   MetaNetX MNXR6040

6. R R butanediol dehydrogenase, EC 1.1.1.4
   R R 2 3 Butanediol + NAD+ <-> (R)-Acetoin + H+ + NADH  (cytosol)
   Genes: ICU_RS20615
   MetaNetX MNXR79587

7. Glutaconyl-1-CoA carboxy-lyase
   Glutaconoyl-CoA <-> crotonoyl-CoA(4-) + CO2  (cytosol)
   Genes: WP_000701818.1

8. acyl-CoA dehydrogenase (butanoyl-CoA), EC 1.3.8.1
   crotonoyl-CoA(4-) + H+ + NADH <-> Butanoyl-CoA + NAD+  (cytosol)
   Genes: ICU_RS00800 or ICU_RS10605 or ICU_RS13585 or ICU_RS02295 or ICU_RS00795
   MetaNetX MNXR410

9. acyl-CoA dehydrogenase (butanoyl-CoA)
   Butanoyl-CoA + FAD -> crotonoyl-CoA(4-) + FADH2  (cytosol)
   Genes: ICU_RS12870

10. Hydroxymethylglutaryl-CoA lyase, EC 4.1.3.4
   Hydroxymethylglutaryl-CoA -> Acetoacetate + Acetyl-CoA  (cytosol)
   Genes: WP_000775452.1 or ICU_RS12855
   MetaNetX MNXR2984

11. acetoacetyl-CoA reductase reversible
   Acetoacetyl-CoA + H+ + NADPH -> (S)-3-hydroxybutanoyl-CoA(4-) + NADP+  (cytosol)
   Genes: (ICU_RS00790 or WP_000538852.1) or (WP_000538852.1 or ICU_RS00790)

12. (S,S)-Butane-2,3-diol:NAD+ oxidoreductase, EC 1.1.1.76
   (S,S)-2,3-Butanediol + NAD+ <-> (S)-Acetoin + H+ + NADH  (cytosol)
   Genes: ICU_RS20615
   MetaNetX MNXR7182

13. succinate-semialdehyde dehydrogenase (NAD), reversible, EC 1.2.1.16, 1.2.1.24
   H2O + NAD+ + Succinic semialdehyde <-> 2 H+ + NADH + Succinate  (cytosol)
   Genes: WP_000633368.1 or WP_000261831.1
   MetaNetX MNXR4909

Genes: ICU_RS13760, ICU_RS13755, ICU_RS00800, ICU_RS10605, ICU_RS13585, ICU_RS02295, ICU_RS00795, ICU_RS12870, ICU_RS06875, WP_000258432.1, ICU_RS20615, ICU_RS06215, WP_000115777.1, WP_000701818.1, WP_000775452.1, ICU_RS12855, ICU_RS00790, WP_000538852.1, WP_000633368.1, WP_000261831.1